Porphyrin and chlorophyll metabolism in Propionibacterium acnes (strain SK137)
Subsystem of Path2Models BMID000000141751, a genome-scale metabolic model of Propionibacterium acnes (strain SK137). It holds 51 reactions and 59 genes.
The model assigns no subsystems; reactions are grouped by the KEGG pathway of their KEGG reaction, so a group may be only a fragment of its pathway. Arrows are two-way because the pipeline did not curate directions.

1. Bilirubin beta-diglucuronide glucuronosohydrolase, EC 1.-.-.-, 3.2.1.31
   bis(beta-glucosyluronate)bilirubin + 2 H2O + 3 AH2 <=> 2 D-glucopyranuronate + 3 an oxidized electron acceptor + D-Urobilinogen  (intracellular)
   Genes: HMPREF0675_5413

2. protoheme IX farnesyltransferase, EC 2.5.1.-
   H2O + heme b + Farnesyl diphosphate <=> diphosphate(3-) + ferroheme o  (intracellular)
   Genes: HMPREF0675_4628 or MetaCyc_GHRZ_1615_MONOMER

3. R07412
   ferroheme o <=> heme a  (intracellular)
   Genes: HMPREF0675_3716 or HMPREF0675_4626

4. L-glutamate:tRNA(Glu) ligase (AMP-forming), EC 6.1.1.17, 6.1.1.24
   ATP + L-glutamate + tRNA(Glu) <=> diphosphate(3-) + AMP + L-glutamyl-tRNA(Glu)  (intracellular)
   Genes: HMPREF0675_4432 or HMPREF0675_4922 or MetaCyc_GHRZ_1907_MONOMER

5. L-glutamate-semialdehyde: NADP+ oxidoreductase(L-glutamyl-tRNA(Glu)-forming), EC 1.2.1.70
   H(+) + NADPH + L-glutamyl-tRNA(Glu) <=> (S)-4-amino-5-oxopentanoic acid zwitterion + NADP(+) + tRNA(Glu)  (intracellular)
   Genes: HMPREF0675_3350

6. (S)-4-Amino-5-oxopentanoate 4,5-aminomutase, EC 5.4.3.8
   5-aminolevulinate <=> (S)-4-amino-5-oxopentanoic acid zwitterion  (intracellular)
   Genes: HMPREF0675_3344 or MetaCyc_GHRZ_342_MONOMER

7. R05812, EC 1.3.1.54
   H(+) + cobalt-precorrin-6A + NADPH <=> NADP(+) + cobalt-dihydro-precorrin 6  (intracellular)
   Genes: HMPREF0675_3474

8. precorrin-6Y:NADP+ oxidoreductase, EC 1.3.1.54
   H(+) + H(+) + precorrin-6A + NADPH <=> NADP(+) + precorrin-6B  (intracellular)
   Genes: HMPREF0675_3474

9. magnesium-protoporphyrin-IX 13-monomethyl ester,NADPH:oxygen oxidoreductase (hydroxylating), EC 1.14.13.81
   H2O + NADP(+) + 131-hydroxy-magnesium-protoporphyrin IX 13-monomethyl ester <=> H(+) + dioxygen + NADPH + magnesium-protoporphyrin IX 13-monomethyl ester  (intracellular)

10. S-adenosyl-L-methionine:magnesium-protoporphyrin-IX O-methyltransferase, EC 2.1.1.11
   S-adenosyl-L-homocysteine + magnesium-protoporphyrin IX 13-monomethyl ester <=> S-adenosyl-L-methionine + Mg-protoporphyrin  (intracellular)

11. coproporphyrinogen-III:S-adenosyl-L-methionine oxidoreductase(decarboxylating), EC 1.3.99.22
   2 CO(2) + 2 5'-deoxyadenosine + protoporphyrinogen(2-) + 2 L-methionine zwitterion <=> 2 S-adenosyl-L-methionine + coproporphyrinogen III(4-)  (intracellular)
   Genes: HMPREF0675_3969 or MetaCyc_GHRZ_960_MONOMER

12. S-adenosyl-L-methionine:uroporphyrin-III C-methyltransferase, EC 2.1.1.107
   H(+) + 2 S-adenosyl-L-homocysteine + dihydrosirohydrochlorin <=> 2 S-adenosyl-L-methionine + uroporphyrinogen III(8-)  (intracellular)
   Genes: HMPREF0675_3364 or HMPREF0675_3473

13. S-adenosyl-L-methionine:cobalt-factor-II C20-methyltransferase, EC 2.1.1.151
   H(+) + S-adenosyl-L-homocysteine + cobalt-factor III <=> S-adenosyl-L-methionine + cobalt-sirohydrochlorin  (intracellular)
   Genes: HMPREF0675_3453

14. cobalt-precorrin-4 methyltransferase, EC 2.1.1.133
   H(+) + S-adenosyl-L-homocysteine + cobalt-precorrin 5 <=> S-adenosyl-L-methionine + cobalt-precorrin 4  (intracellular)
   Genes: HMPREF0675_3454

15. S-adenosyl-L-methionine:precorrin-4 C20-methyltransferase, EC 2.1.1.130
   H(+) + precorrin-3A(7-) + S-adenosyl-L-homocysteine <=> S-adenosyl-L-methionine + dihydrosirohydrochlorin  (intracellular)
   Genes: HMPREF0675_3453

16. S-adenosyl-L-methionine:precorrin-4 C11 methyltransferase, EC 2.1.1.133
   H(+) + precorrin-5(8-) + S-adenosyl-L-homocysteine <=> precorrin-4(8-) + S-adenosyl-L-methionine  (intracellular)
   Genes: HMPREF0675_3454 or MetaCyc_GHRZ_451_MONOMER

17. R05219, EC 2.1.1.152
   2 H(+) + precorrin-6A + S-adenosyl-L-homocysteine + acetate <=> precorrin-5(8-) + S-adenosyl-L-methionine + H2O  (intracellular)
   Genes: HMPREF0675_4977

18. S-Adenosyl-L-methionine:1-precorrin-6Y C5,15-methyltransferase (C-12-decarboxylating), EC 2.1.1.132
   2 H(+) + CO(2) + precorrin-8X(7-) + 2 S-adenosyl-L-homocysteine <=> 2 S-adenosyl-L-methionine + precorrin-6B  (intracellular)
   Genes: HMPREF0675_3470 or MetaCyc_GHRZ_466_MONOMER

19. sirohydrochlorin cobalt-lyase, EC 4.99.1.3
   H(+) + cobalt-sirohydrochlorin <=> Co(2+) + sirohydrochlorin  (intracellular)
   Genes: MetaCyc_GHRZ_453_MONOMER

20. hydrogenobyrinic-acid-a,c-diamide:cobalt cobalt-ligase (ADP-forming), EC 6.6.1.2
   H2O + ATP + Co(2+) + hydrogenobyrinate a,c-diamide <=> 3 H(+) + ADP + phosphate + cob(II)yrinic acid a,c diamide(4-)  (intracellular)
   Genes: HMPREF0675_3105 or HMPREF0675_3861 or MetaCyc_GHRZ_104_MONOMER

21. cobyrinate:L-glutamine amido-ligase (ADP-forming), EC 6.3.5.11
   2 H(+) + 2 ADP + 2 L-glutamate + 2 phosphate + cob(II)yrinic acid a,c diamide(4-) <=> cob(II)yrinate(6-) + 2 H2O + 2 ATP + 2 L-glutamine zwitterion  (intracellular)
   Genes: HMPREF0675_3472

22. R05814, EC 5.4.1.2
   cob(II)yrinate(6-) <=> cobalt-precorrin-8X  (intracellular)
   Genes: HMPREF0675_3464

23. R05224, EC 6.3.5.9
   2 H2O + 2 ATP + 2 L-glutamine zwitterion + hydrogenobyrinate <=> 2 H(+) + 2 ADP + 2 L-glutamate + 2 phosphate + hydrogenobyrinate a,c-diamide  (intracellular)
   Genes: HMPREF0675_3472 or MetaCyc_GHRZ_468_MONOMER

24. R05225, EC 6.3.5.10
   4 H(+) + 4 ADP + adenosylcobyrate + 4 L-glutamate + 4 phosphate <=> adenosylcob(III)yrinate a,c-diamide + 4 H2O + 4 ATP + 4 L-glutamine zwitterion  (intracellular)
   Genes: HMPREF0675_3452 or MetaCyc_GHRZ_449_MONOMER

25. ATP:cob(I)yrinic acid-a,c-diamide Cobeta-adenosyltransferase, EC 2.5.1.17
   H(+) + ATP + Cob(I)yrinate a,c diamide <=> adenosylcob(III)yrinate a,c-diamide + triphosphate(4-)  (intracellular)
   Genes: HMPREF0675_3471

26. ATP:cobinamide Cobeta-adenosyltransferase, EC 2.5.1.17
   H(+) + cob(I)inamide + ATP <=> triphosphate(4-) + adenosylcobinamide  (intracellular)
   Genes: HMPREF0675_3471 or MetaCyc_GHRZ_467_MONOMER or MetaCyc_GHRZ_1290_MONOMER

27. adenosylcobyric acid:(R)-1-aminopropan-2-ol ligase (ADP-forming), EC 6.3.1.10
   H(+) + adenosylcobinamide + ADP + phosphate <=> (2R)-2-hydroxypropylammonium + ATP + adenosylcobyrate  (intracellular)
   Genes: HMPREF0675_3451

28. adenosylcobyric acid:(R)-1-aminopropan-2-yl phosphate ligase, EC 6.3.1.10
   H(+) + ADP + adenosylcobinamide phosphate(1-) + phosphate <=> (R)-1-ammoniopropan-2-yl phosphate(1-) + ATP + adenosylcobyrate  (intracellular)
   Genes: HMPREF0675_3451 or MetaCyc_GHRZ_448_MONOMER

29. adenosylcobinamide amidohydrolase, EC 3.5.1.90
   H2O + adenosylcobinamide <=> (2R)-2-hydroxypropylammonium + adenosylcobyrate  (intracellular)
   Genes: HMPREF0675_3451

30. ATP:cob(I)alamin Co-beta-adenosyltransferase, EC 2.5.1.17
   H(+) + ATP + cob(I)alamin <=> triphosphate(4-) + adenosylcobalamin  (intracellular)
   Genes: MetaCyc_GHRZ_467_MONOMER or MetaCyc_GHRZ_1290_MONOMER

31. R05223, EC 2.7.8.26
   H(+) + GMP(3-) + adenosylcobalamin <=> adenosylcobinamide-GDP + alpha-ribazole  (intracellular)
   Genes: HMPREF0675_3476 or MetaCyc_GHRZ_472_MONOMER

32. R05222, EC 2.7.7.62
   H(+) + GTP + adenosylcobinamide phosphate(1-) <=> diphosphate(3-) + adenosylcobinamide-GDP  (intracellular)
   Genes: MetaCyc_GHRZ_471_MONOMER

33. R04594, EC 3.1.3.73
   alpha-ribazole + phosphate <=> alpha-ribazole 5'-phosphate(2-) + H2O  (intracellular)

34. Nicotinate-nucleotide:dimethylbenzimidazole phospho-D-ribosyltransferase, EC 2.4.2.21
   H(+) + alpha-ribazole 5'-phosphate(2-) + nicotinate <=> 5,6-dimethylbenzimidazole + nicotinate beta-D-ribonucleotide  (intracellular)
   Genes: MetaCyc_GHRZ_471_MONOMER

35. Uroporphyrinogen-III carboxy-lyase, EC 4.1.1.37
   4 H(+) + uroporphyrinogen III(8-) <=> 4 CO(2) + coproporphyrinogen III(4-)  (intracellular)
   Genes: HMPREF0675_3349 or MetaCyc_GHRZ_347_MONOMER

36. Uroporphyrinogen I carboxy-lyase, EC 4.1.1.37
   4 H(+) + uroporphyrinogen I <=> 4 CO(2) + coproporphyrinogen I  (intracellular)
   Genes: HMPREF0675_3349 or MetaCyc_GHRZ_347_MONOMER

37. Coproporphyrinogen:oxygen oxidoreductase(decarboxylating), EC 1.3.3.3
   2 H(+) + dioxygen + coproporphyrinogen III(4-) <=> 2 CO(2) + 2 H2O + protoporphyrinogen(2-)  (intracellular)
   Genes: HMPREF0675_3969

38. protoporphyrinogen-IX:oxygen oxidoreductase, EC 1.3.3.4
   3 hydrogen peroxide + Protoporphyrin <=> protoporphyrinogen(2-) + 3 dioxygen  (intracellular)
   Genes: HMPREF0675_3348 or HMPREF0675_5146 or MetaCyc_GHRZ_346_MONOMER or MetaCyc_GHRZ_2129_MONOMER

39. Fe(II):oxygen oxidoreductase, EC 1.16.3.1
   4 H(+) + 4 Fe(2+) + dioxygen <=> 4 Fe(3+) + 2 H2O  (intracellular)
   Genes: HMPREF0675_5298

40. magnesium-protoporphyrin-IX 13-monomethyl ester,NADPH:oxygen oxidoreductase (hydroxylating), EC 1.14.13.81
   2 H2O + NADP(+) + 131-oxo-magnesium-protoporphyrin IX 13-monomethyl ester <=> H(+) + dioxygen + NADPH + 131-hydroxy-magnesium-protoporphyrin IX 13-monomethyl ester  (intracellular)

41. magnesium-protoporphyrin-IX 13-monomethyl ester,NADPH:oxygen oxidoreductase (hydroxylating), EC 1.14.13.81
   2 H2O + NADP(+) + divinyl protochlorophyllide a <=> H(+) + dioxygen + NADPH + 131-oxo-magnesium-protoporphyrin IX 13-monomethyl ester  (intracellular)

42. protoporphyrinogen IX:menaquinone oxidoreductase, EC 1.3.5.3
   Protoporphyrin + 3 Menaquinol <=> protoporphyrinogen(2-) + 3 Menaquinone  (intracellular)
   Genes: HMPREF0675_3348 or HMPREF0675_5146

43. Hydroxymethylbilane hydro-lyase(cyclizing), EC 4.2.1.75
   H2O + uroporphyrinogen III(8-) <=> preuroporphyrinogen(8-)  (intracellular)
   Genes: HMPREF0675_3346 or HMPREF0675_3364

44. porphobilinogen:(4-[2-carboxyethyl]-3-[carboxymethyl]pyrrol-2-yl)methyltransferase (hydrolysing), EC 2.5.1.61, 4.2.1.24, 4.3.1.8
   H2O + 4 porphobilinogen(1-) <=> 4 NH4(+) + preuroporphyrinogen(8-)  (intracellular)
   Genes: HMPREF0675_3347

45. Magnesium-protoporphyrin IX chelatase, EC 6.6.1.1
   H2O + ATP + Mg(2+) + Protoporphyrin <=> 3 H(+) + ADP + phosphate + Mg-protoporphyrin  (intracellular)
   Genes: HMPREF0675_3103 or HMPREF0675_3104 or HMPREF0675_3858 or HMPREF0675_3859 or MetaCyc_GHRZ_103_MONOMER or MetaCyc_GHRZ_850_MONOMER

46. Chlorophyllide-a:NADP+ 7,8-oxidoreductase, EC 1.3.1.33
   H(+) + NADPH + monovinyl protochlorophyllide a <=> NADP(+) + chlorophyllide a  (intracellular)

47. ATP-dependent ferredoxin:protochlorophyllide-a 7,8-oxidoreductase, EC 1.3.7.7
   reduced ferredoxin + 2 ATP + chlorophyllide a <=> oxidized ferredoxin + 2 ADP + 2 phosphate + monovinyl protochlorophyllide a  (intracellular)

48. chlorophyllide-a:NADP+ oxidoreductase, EC 1.3.1.33, 1.3.1.75
   H(+) + NADPH + divinyl protochlorophyllide a <=> NADP(+) + monovinyl protochlorophyllide a  (intracellular)

49. protoheme ferro-lyase (protoporphyrin-forming), EC 4.99.1.1
   2 H(+) + heme b <=> Fe(2+) + Protoporphyrin  (intracellular)
   Genes: HMPREF0675_3351 or MetaCyc_GHRZ_349_MONOMER

50. 5-aminolevulinate hydro-lyase (adding 5-aminolevulinate and cyclizing; porphobilinogen-forming), EC 4.2.1.24
   H(+) + 2 H2O + porphobilinogen(1-) <=> 2 5-aminolevulinate  (intracellular)
   Genes: HMPREF0675_3345 or MetaCyc_GHRZ_343_MONOMER

51. Precorrin 8X 11,12-methylmutase, EC 5.4.1.2
   H(+) + precorrin-8X(7-) <=> hydrogenobyrinate  (intracellular)
   Genes: HMPREF0675_3464 or MetaCyc_GHRZ_460_MONOMER

Genes: HMPREF0675_3969, MetaCyc_GHRZ_960_MONOMER, HMPREF0675_5413, HMPREF0675_4628, MetaCyc_GHRZ_1615_MONOMER, HMPREF0675_3351, MetaCyc_GHRZ_349_MONOMER, HMPREF0675_5298, HMPREF0675_3103, HMPREF0675_3104, HMPREF0675_3858, HMPREF0675_3859, MetaCyc_GHRZ_103_MONOMER, MetaCyc_GHRZ_850_MONOMER, HMPREF0675_3348, HMPREF0675_5146, MetaCyc_GHRZ_346_MONOMER, MetaCyc_GHRZ_2129_MONOMER, HMPREF0675_3349, MetaCyc_GHRZ_347_MONOMER, HMPREF0675_3346, HMPREF0675_3364, HMPREF0675_3473, HMPREF0675_3347, HMPREF0675_3345, MetaCyc_GHRZ_343_MONOMER, HMPREF0675_3344, MetaCyc_GHRZ_342_MONOMER, HMPREF0675_3350, HMPREF0675_4432, HMPREF0675_4922, MetaCyc_GHRZ_1907_MONOMER, HMPREF0675_3453, HMPREF0675_3454, HMPREF0675_3474, MetaCyc_GHRZ_451_MONOMER, HMPREF0675_4977, HMPREF0675_3464, MetaCyc_GHRZ_460_MONOMER, HMPREF0675_3472, MetaCyc_GHRZ_468_MONOMER, HMPREF0675_3105, HMPREF0675_3861, MetaCyc_GHRZ_104_MONOMER, HMPREF0675_3471, HMPREF0675_3452, MetaCyc_GHRZ_449_MONOMER, MetaCyc_GHRZ_467_MONOMER, MetaCyc_GHRZ_1290_MONOMER, HMPREF0675_3476, MetaCyc_GHRZ_472_MONOMER, HMPREF0675_3716, HMPREF0675_4626, HMPREF0675_3451, MetaCyc_GHRZ_448_MONOMER, HMPREF0675_3470, MetaCyc_GHRZ_466_MONOMER, MetaCyc_GHRZ_471_MONOMER, MetaCyc_GHRZ_453_MONOMER